Biosynthesis of various siderophores - Escherichia coli O104:H4 2009EL-2050 (EAEC)
KEGG pathway esm00975
Organism: Escherichia coli O104:H4 2009EL-2050 (EAEC) (Prokaryotes > Bacteria > Enterobacteria > Escherichia)
Projected from a reference pathway through KEGG orthologs, so not all of it need apply to this organism.
Class: Metabolism > Biosynthesis of other secondary metabolites

[Aerobactin biosynthesis, lysine => aerobactin (module M00918, complete in this genome)]
1) L-Lysine => N6-Hydroxy-L-lysine. L-Lysine + Oxygen + NADPH + H+ <=> N6-Hydroxy-L-lysine + NADP+ + H2O (R00448, EC 1.14.13.59). Catalysed by lysine N6-hydroxylase: O3M_22985.
2) N6-Hydroxy-L-lysine => N6-Acetyl-N6-hydroxy-L-lysine. Acetyl-CoA + N6-Hydroxy-L-lysine <=> CoA + N6-Acetyl-N6-hydroxy-L-lysine (R03168, EC 2.3.1.102). Catalysed by acetyl CoA:N6-hydroxylysine acetyl transferase: O3M_22995.
3) N6-Acetyl-N6-hydroxy-L-lysine + Citrate => N2-Citryl-N6-acetyl-N6-hydroxy-L-lysine. Citrate + N6-Acetyl-N6-hydroxy-L-lysine + ATP <=> N2-Citryl-N6-acetyl-N6-hydroxy-L-lysine + AMP + Diphosphate (R10090, EC 6.3.2.38). Catalysed by N2-citryl-N6-acetyl-N6-hydroxylysine synthase: O3M_23000.
4) N2-Citryl-N6-acetyl-N6-hydroxy-L-lysine => Aerobactin. N2-Citryl-N6-acetyl-N6-hydroxy-L-lysine + N6-Acetyl-N6-hydroxy-L-lysine + ATP <=> Aerobactin + AMP + Diphosphate (R10091, EC 6.3.2.39). Catalysed by aerobactin synthase: O3M_22990.

[Modules complete in this genome]
  Aerobactin biosynthesis, lysine => aerobactin (M00918)
